model (MSBIDynamics/HMPV-Host-VBOF): Glutamate metabolism
Organism: Homo sapiens
10 reactions and 13 genes.
The model file names no subsystems; reactions are grouped by the subsystem or pathway that their identifiers have in BiGG, VMH, KEGG or MetaCyc, so a group may be only a fragment of its pathway.

1. Carbamoyl-phosphate synthase (ammonia) (mitochondria (CBPSam), EC 6.3.4.16, 6.3.5.5
   2 ATP + Bicarbonate + Ammonium -> 2 ADP + Carbamoyl phosphate + 2 H+ + Phosphate  (mitochondria)
   Genes: CPS1 or CPS1
   Rhea 18029, 18032; KEGG R07641; MetaNetX MNXR96486

2. Glutamine synthetase (GLNS), EC 6.3.1.2
   ATP + L-Glutamate + Ammonium -> ADP + L-Glutamine + H+ + Phosphate  (cytosol)
   Genes: GLUL or LGSN
   Rhea 16172, 16171; KEGG R00253; MetaNetX MNXR100024

3. Glutamate Decarboxylase (GLUDC), EC 4.1.1.15
   L-Glutamate + H+ -> 4-Aminobutanoate + CO2  (cytosol)
   Genes: GAD2 or GAD1 or GAD1
   Rhea 17787, 17785; KEGG R00261; MetaNetX MNXR95942

4. Glutaminase (mitochondrial) (GLUNm), EC 6.3.5.2, 4.3.3.6, 6.3.5.5, 1.4.7.1, 6.3.5.4, 3.5.1.2, 6.3.4.2, 1.4.1.13, 3.5.1.38
   L-Glutamine + H2O -> L-Glutamate + Ammonium  (mitochondria)
   Genes: GLS2 or GLS2 or GLS
   Rhea 15892, 15889; KEGG R00256; MetaNetX MNXR100030

5. 4-aminobutyrate transaminase, reversible (mitochondrial) (ABTArm), EC 2.6.1.19
   4-Aminobutanoate + 2-Oxoglutarate <-> L-Glutamate + Succinic semialdehyde  (mitochondria)
   Genes: ABAT or ABAT
   Rhea 23353, 23352; KEGG R01648; MetaNetX MNXR95186

6. Glutamate dehydrogenase, mitochondria (GDHm), EC 1.4.1.3, 1.4.1.2, 1.4.1.4
   L-Glutamate + H2O + NAD+ <-> 2-Oxoglutarate + H+ + NADH + Ammonium  (mitochondria)
   Genes: GLUD1 or GLUD2
   Rhea 15135, 15136; KEGG R00243; MetaNetX MNXR100085

7. Glutamate dehydrogenase (NADP), mitochondrial (GLUDym), EC 1.4.1.13, 1.4.1.3, 1.4.1.4
   L-Glutamate + H2O + NADP+ <-> 2-Oxoglutarate + H+ + NADPH + Ammonium  (mitochondria)
   Genes: GLUD2 or GLUD1
   Rhea 11613, 11614; KEGG R00248; MetaNetX MNXR100086

8. Succinate-semialdehyde:NAD+ oxidoreductase, mitochondria (SSALxm), EC 1.2.1.16, 1.2.1.24
   H2O + NAD+ + Succinic semialdehyde -> 2 H+ + NADH + Succinate  (mitochondria)
   Genes: ALDH5A1 or ALDH5A1
   Rhea 13218, 13219; KEGG R00713; MetaNetX MNXR104540

9. Glutathione oxidoreductase (GTHOm), EC 1.8.1.7
   Oxidized glutathione + H+ + NADPH -> 2 Reduced glutathione + NADP+  (mitochondria)
   Genes: GSR
   Rhea 11740, 11743; KEGG R00115; MetaNetX MNXR100098

10. 1 pyrroline 5 carboxylate dehydrogenase  mitochondrial (P5CDm), EC 1.5.1.12, 1.2.1.88
   1-Pyrroline-5-carboxylate + 2 H2O + NAD+ -> L-Glutamate + H+ + NADH  (mitochondria)
   Genes: ALDH4A1 or ALDH4A1
   Rhea 16417, 16418; KEGG R00707; MetaNetX MNXR102301